Unassigned in Salmonella enterica subsp enterica serovar Enteritidis str 543463 22 17
Subsystem of AGORA2 Salmonella enterica subsp enterica serovar Enteritidis str 543463 22 17, a genome-scale metabolic model of Salmonella enterica subsp enterica serovar Enteritidis str 543463 22 17, version 2.01. It holds 6 reactions and 12 genes.

- H+ + Oxaloacetate => CO2 + Pyruvate in the cytosol. Oxaloacetate Decarboxylase (EC 1.1.1.38, 1.1.1.40, 4.1.1.-, 4.1.1.3), encoded by (SEEE2217_RS25150 or SEEE2217_RS46475) or (SEEE2217_RS25155 or SEEE2217_RS37295 or SEEE2217_RS46470) or (SEEE2217_RS37290 or SEEE2217_RS37635).
- ATP + H+ + Propionate => Propinol adenylate + Diphosphate in the cytosol. Propanoate:CoA ligase (AMP-forming) irreversible, encoded by SEEE2217_RS31900.
- Propinol adenylate + CoA <=> AMP + H+ + Propanoyl-CoA in the cytosol. Propinol Adenylate:Coa Ligase (AMP-Forming) Ec:6.2.1.17 Ec:6.2.1.1, encoded by SEEE2217_RS31900.
- ATP + D-glycerate => 3-Phospho-D-glycerate + ADP + H+ in the cytosol. ATP:(R)-Glycerate 3-Phosphotransferase Ec:2.7.1.31, encoded by SEEE2217_RS32790 or SEEE2217_RS41300 or SEEE2217_RS35370.
- Isocitrate + NADP+ <=> oxalatosuccinate(3-) + H+ + NADPH in the cytosol. Isocitrate:NADP+ Oxidoreductase (Decarboxylating) Ec:1.1.1.42, encoded by SEEE2217_RS26320.
- oxalatosuccinate(3-) + H+ => 2-Oxoglutarate + CO2 in the cytosol. Oxalosuccinate:NADP+ Oxidoreductase (Decarboxylating) Ec:1.1.1.42, encoded by SEEE2217_RS26320.

Genes: SEEE2217_RS25150, SEEE2217_RS46475, SEEE2217_RS25155, SEEE2217_RS37295, SEEE2217_RS46470, SEEE2217_RS37290, SEEE2217_RS37635, SEEE2217_RS26320, SEEE2217_RS31900, SEEE2217_RS32790, SEEE2217_RS41300, SEEE2217_RS35370